Arnold2014_M_Cntl (HAHerrmann/FluxSamplingCol0Fum2): nucleotide metabolism
Organism: Arabidopsis thaliana
20 reactions and 21 genes.

1. adenylate kinase (AMPK_c), EC 2.7.4.3
   ATP + Adenosine 5-phosphate → 2 ADP  (cytosol)
   Genes: ADK [AT2G37250] or AT5G50370 or ADK1 [AT5G63400]

2. adenylate kinase (AMPK_h), EC 2.7.4.3
   Adenosine 5-phosphate + ATP → 2 ADP  (chloroplast)
   Genes: AT5G35170 or ADK [AT2G37250] or AMK2 [AT5G47840]

3. Nucleoside-diphosphate kinase (GDPK_h), EC 2.7.4.6
   Guanosine diphosphate + ATP → H+, proton + ADP + Guanosine triphosphate  (chloroplast)
   Genes: 6*(NDPK1 [AT4G09320] or NDPK2 [AT5G63310])
   Evidence: PMID 18823588

4. guanylate kinase (GMPK_c), EC 2.7.4.8
   Guanosine 5-phosphate + H+, proton + ATP → Guanosine diphosphate + ADP  (cytosol)
   Genes: GK-1 [AT2G41880] or AGK2 [AT3G57550]

5. Ribonucleoside-diphosphate reductase (GDPR_c), EC 1.17.4.1
   Guanosine diphosphate + Reduced thioredoxin → Oxidized thioredoxin + H2O, water + 2-Deoxyguanosine 5-diphosphate  (cytosol)
   Genes: 2*(RNR1 [AT2G21790]) and 2*(RNR2A [AT3G23580] or TSO2 [AT3G27060])

6. Nucleoside-triphosphatase (CTPP_c), EC 3.6.1.15
   Cytidine triphosphate + H2O, water → Orthophosphate + Cytidine diphosphate  (cytosol)
   Genes: APY1 [AT3G04080]

7. Ribonucleoside-diphosphate reductase (CDPR_c), EC 1.17.4.1
   Cytidine diphosphate + Reduced thioredoxin → Oxidized thioredoxin + H2O, water + 2-Deoxycytidine 5-diphosphate  (cytosol)
   Genes: 2*(RNR1 [AT2G21790]) and 2*(RNR2A [AT3G23580] or TSO2 [AT3G27060])

8. Deoxyuridine-triphosphatase (dUTPP_c), EC 3.6.1.23
   2-Deoxyuridine 5-triphosphate + H2O, water → Diphosphate, Pyrophosphate + 2 H+, proton + 2-Deoxyuridine 5-monophosphate  (cytosol)
   Genes: 3*(DUT1 [AT3G46940])

9. UMP/CMP kinase (NMPK_c), EC 2.7.4.14
   Uridine 5-phosphate + ATP + H+, proton → Uridine diphosphate + ADP  (cytosol)
   Genes: PYR6 [AT5G26667]

10. Ribonucleoside-diphosphate reductase (UDPR_c), EC 1.17.4.1
   Uridine diphosphate + Reduced thioredoxin → Oxidized thioredoxin + H2O, water + 2-Deoxyuridine 5-diphosphate  (cytosol)
   Genes: 2*(RNR1 [AT2G21790]) and 2*(RNR2A [AT3G23580] or TSO2 [AT3G27060])

11. Nucleoside-diphosphate kinase (dUDPK_c), EC 2.7.4.6
   2-Deoxyuridine 5-diphosphate + ATP → ADP + 2-Deoxyuridine 5-triphosphate  (cytosol)
   Genes: 6*(NDPK1 [AT4G09320] or NDPK2 [AT5G63310])
   Evidence: PMID 18823588

12. Nucleoside-diphosphate kinase (UDPK_c), EC 2.7.4.6
   Uridine diphosphate + ATP → Uridine triphosphate + H+, proton + ADP  (cytosol)
   Genes: 6*(NDPK1 [AT4G09320] or NDPK2 [AT5G63310])
   Evidence: PMID 18823588

13. Ribonucleoside-diphosphate reductase (ADPR_c), EC 1.17.4.1
   H+, proton + ADP + Reduced thioredoxin → Oxidized thioredoxin + H2O, water + 2-Deoxyadenosine 5-diphosphate  (cytosol)
   Genes: 2*(RNR1 [AT2G21790]) and 2*(RNR2A [AT3G23580] or TSO2 [AT3G27060])

14. Nucleoside-diphosphate kinase (dADPK_c), EC 2.7.4.6
   2-Deoxyadenosine 5-diphosphate + ATP → ADP + 2-Deoxyadenosine 5-triphosphate  (cytosol)
   Genes: 6*(NDPK1 [AT4G09320] or NDPK2 [AT5G63310])
   Evidence: PMID 18823588

15. Thymidine monophosphate kinase (dTMPK_c), EC 2.7.4.9
   ATP + H+, proton + 2-Deoxythymidine 5-monophosphate → ADP + 2-Deoxythymidine 5-diphosphate  (cytosol)
   Genes: ZEU1 [AT5G59440]

16. Nucleoside-diphosphate kinase (dTDPK_c), EC 2.7.4.6
   2-Deoxythymidine 5-diphosphate + ATP → ADP + 2-Deoxythymidine 5-triphosphate  (cytosol)
   Genes: 6*(NDPK1 [AT4G09320] or NDPK2 [AT5G63310])
   Evidence: PMID 18823588

17. Thymidylate synthase (dTMPS_c), EC 2.1.1.45
   5,10-Methylenetetrahydrofolate + 2-Deoxyuridine 5-monophosphate → 2-Deoxythymidine 5-monophosphate + Dihydrofolate  (cytosol)
   Genes: THY-1 [AT2G16370] or AT2G21550

18. Nucleoside-diphosphate kinase (dCDPK_c), EC 2.7.4.6
   2-Deoxycytidine 5-diphosphate + ATP → ADP + 2-Deoxycytidine 5-triphosphate  (cytosol)
   Genes: 6*(NDPK1 [AT4G09320] or NDPK2 [AT5G63310])
   Evidence: PMID 18823588

19. Nucleoside-diphosphate kinase (dGDPK_c), EC 2.7.4.6
   2-Deoxyguanosine 5-diphosphate + ATP → ADP + 2-Deoxyguanosine 5-triphosphate  (cytosol)
   Genes: 6*(NDPK1 [AT4G09320] or NDPK2 [AT5G63310])
   Evidence: PMID 18823588

20. Nucleoside-diphosphate kinase (GDPK_c), EC 2.7.4.6
   ATP + Guanosine diphosphate → ADP + H+, proton + Guanosine triphosphate  (cytosol)
   Genes: 6*(NDPK1 [AT4G09320] or NDPK2 [AT5G63310])
   Evidence: PMID 18823588

Genes: ADK, AT5G50370, ADK1, AT5G35170, AMK2, GK-1, AGK2, PYR6, APY1, 2*, RNR1, RNR2A, TSO2, 3*, DUT1, THY-1, AT2G21550, ZEU1, 6*, NDPK1, NDPK2